iCN718 strain model 1413216.3: Reactions with no subsystem
Organism: Acinetobacter baumannii strain 1413216.3
67 reactions and 29 genes.

reaction | equation | compartment | EC | gene rule | PMID
Mannose 1 phosphate guanylyltransferase | GTP C10H12N5O14P3 + H+ + D-Mannose 1-phosphate <=> GDP-D-mannose + Diphosphate | cytosol | 2.7.7.13 | - | -
EXOPOLYS | 2.794 DTDP-L-rhamnose + 0.265 GDP-D-mannose + 2.117 D-Glucose => 2.794 DTDP C10H13N2O11P2 + 0.265 UDP C9H11N2O12P2 | cytosol | - | - | -
UMP kinase | ATP C10H12N5O13P3 + UMP C9H11N2O9P <=> ADP C10H12N5O10P2 + UDP C9H11N2O12P2 | cytosol | 2.7.4.14, 2.7.4.22, 2.7.4.4 | ABAYE2062 or ABAYE1577 | -
Hydroxypyruvate isomerase | Hydroxypyruvate <=> 2-Hydroxy-3-oxopropanoate | cytosol | 5.3.1.22 | ABAYE3188 | -
L-aspartate oxidase | L-Aspartate + H2O + O2 => Hydrogen peroxide + Ammonium + Oxaloacetate | cytosol | 1.4.3.16, 1.4.3.2 | ABAYE0935 | -
Coproporphyrinogen oxidase (O2 required) | Coproporphyrinogen III + 2 H+ + O2 => 2 CO2 + 2 H2O + Protoporphyrinogen IX | cytosol | 1.3.3.3 | ABAYE0378 | -
Acetate transporter | Acetate [extracellular space] => Acetate [cytosol] | several | - | - | -
Inorganic phosphate exchange, diffusion | Phosphate [cytosol] => Phosphate [extracellular space] | several | - | ABAYE2820 | -
2-dehydro-3-deoxy-phosphogluconate aldolase | 4 Hydroxy 2 oxoglutarate C5H4O6 <=> Glyoxylate + Pyruvate | cytosol | 4.1.3.16, 4.1.3.42 | ABAYE3280 | -
Glycolate dehydrogenase (NAD) | Glyoxylate + H+ + NADH <=> Glycolate C2H3O3 + NAD+ | cytosol | 1.1.1.26, 1.1.1.29, 1.1.1.79 | - | -
Glycolate dehydrogenase (NADP) | Glyoxylate + H+ + NADPH <=> Glycolate C2H3O3 + NADP+ | cytosol | 1.1.1.79 | - | -
Methylisocitrate lyase | Methylisocitrate <=> Pyruvate + Succinate | cytosol | 4.1.3.30 | ABAYE3793 | -
Acetolactate synthase (step 2) | 2-(alpha-Hydroxyethyl)thiamine diphosphate + Pyruvate => (S)-2-Acetolactate + Thiamine diphosphate | cytosol | - | (ABAYE2836 or ABAYE3239 or ABAYE3240) or ABAYE1030 or ABAYE0157 or (ABAYE1947 and ABAYE1948) | -
PDC | 2-(alpha-Hydroxyethyl)thiamine diphosphate <=> Acetaldehyde + Thiamine diphosphate | cytosol | - | ABAYE1030 | -
GGTP1 | 5-l-glutamyl-peptide + Taurine C2H7NO3S => 5-l-glutamyl-taurine + Peptide | cytosol | - | ABAYE2905 | -
GGTP2 | 5-l-glutamyl-peptide + Se-methylselenocysteine => Gamma-gamma-se-methylselenocysteine + Peptide | cytosol | - | ABAYE2905 | -
(3R)-3-Hydroxybutanoyl-CoA hydro-lyase | (R)-3-Hydroxybutyryl-CoA <=> Crotonoyl-CoA + H2O | cytosol | 4.2.1.55 | ABAYE2836 or ABAYE3239 or ABAYE3240 | -
Valine transaminase | 2-Oxoglutarate + L-Valine <=> 3-Methyl-2-oxobutanoate + L-Glutamate | cytosol | 2.6.1.42, 2.6.1.6 | ABAYE0483 | -
PROTEIN | 0.488 L-Alanine + 0.281 L-Arginine + 0.229 L-Asparagine + 0.229 L-Aspartate + 40 ATP C10H12N5O13P3 + 0.087 L-Cysteine + 0.25 L-Glutamine + 0.25 L-Glutamate + 0.582 Glycine + 0.09 L-Histidine + 0.276 L-Isoleucine + 0.428 L-Leucine + 0.326 L-Lysine + 0.146 L-Methionine + 0.176 L-Phenylalanine + 0.21 L-Proline + 0.205 L-Serine + 0.241 L-Threonine + 0.054 L-Tryptophan + 0.131 L-Tyrosine + 0.402 L-Valine => 40 ADP C10H12N5O10P2 + 40 Phosphate + protein | cytosol | - | - | -
MTAM_1 | 5-Formyltetrahydrofolate + 2 H+ <=> H2O + 5,10-Methenyltetrahydrofolate | cytosol | - | - | -
Sodium transport (uniport) | Sodium [extracellular space] <=> Sodium [cytosol] | several | - | - | -
O2 transport  diffusion | O2 [extracellular space] <=> O2 [cytosol] | several | - | - | -
Undecaprenyl diphosphate synthase | Farnesyl diphosphate + 8 Isopentenyl diphosphate => 8 Diphosphate + Undecaprenyl diphosphate | cytosol | 2.5.1, 2.5.1.31, 2.5.1. | - | -
4-(cytidine 5'-diphospho)-2-C-methyl-D-erythritol kinase | 4-(cytidine 5'-diphospho)-2-C-methyl-D-erythritol + ATP C10H12N5O13P3 => 2-phospho-4-(cytidine 5'-diphospho)-2-C-methyl-D-erythritol + ADP C10H12N5O10P2 + H+ | cytosol | 2.7.1.148 | - | -
Isopentenyl-diphosphate D-isomerase | Isopentenyl diphosphate => Dimethylallyl diphosphate | cytosol | 5.3.3.2 | - | -
1-hydroxy-2-methyl-2-(E)-butenyl 4-diphosphate reductase (dmpp) | 1-hydroxy-2-methyl-2-(E)-butenyl 4-diphosphate + H+ + NADH => Dimethylallyl diphosphate + H2O + NAD+ | cytosol | 1.17.1.2 | - | -
ATP synthase (four protons for one ATP) | ADP C10H12N5O10P2 [cytosol] + 4 H+ [extracellular space] + Phosphate [cytosol] <=> ATP C10H12N5O13P3 [cytosol] + H2O [cytosol] + 3 H+ [cytosol] | several | 3.6.3.14 | - | -
PYR5CD2 | 1-Pyrroline-5-carboxylate + 2 H2O + NADP+ => L-Glutamate + H+ + NADH | cytosol | - | - | -
L arabinoase extracellular transport | L-Arabinose [extracellular space] => L-Arabinose [cytosol] | several | - | - | -
D-galactose transport via ABC system | ATP C10H12N5O13P3 [cytosol] + D-Galactose [extracellular space] + H2O [cytosol] => ADP C10H12N5O10P2 [cytosol] + D-Galactose [cytosol] + H+ [cytosol] + Phosphate [cytosol] | several | 3.6.3.17 | - | -
Mannose transport via ABC transporter | ATP C10H12N5O13P3 [cytosol] + H2O [cytosol] + D-Mannose [extracellular space] => ADP C10H12N5O10P2 [cytosol] + H+ [cytosol] + D-Mannose [cytosol] + Phosphate [cytosol] | several | - | - | -
Glycerol transport via channel | Glycerol [cytosol] => Glycerol [extracellular space] | several | - | - | -
D xylose reversible transport | D-Xylose [extracellular space] => D-Xylose [cytosol] | several | - | - | -
D-ribose transport via ABC system | ATP C10H12N5O13P3 [cytosol] + H2O [cytosol] + D-Ribose [extracellular space] => ADP C10H12N5O10P2 [cytosol] + H+ [cytosol] + Phosphate [cytosol] + D-Ribose [cytosol] | several | 3.6.3.17 | - | -
L-rhamnose transport (ATP-dependent) | ATP C10H12N5O13P3 [cytosol] + H2O [cytosol] + L-Rhamnose [extracellular space] => ADP C10H12N5O10P2 [cytosol] + H+ [cytosol] + Phosphate [cytosol] + L-Rhamnose [cytosol] | several | - | - | -
D-aspartate transport, extracellular | D-Aspartate [cytosol] => D-Aspartate [extracellular space] | several | - | - | -
Maltotriose transport via ABC system | ATP C10H12N5O13P3 [cytosol] + H2O [cytosol] + Maltotriose C18H32O16 [extracellular space] => ADP C10H12N5O10P2 [cytosol] + H+ [cytosol] + Maltotriose C18H32O16 [cytosol] + Phosphate [cytosol] | several | 3.6.3 | - | -
Inositol transport in via ABC transport | ATP C10H12N5O13P3 [cytosol] + H2O [cytosol] + Myo-Inositol [extracellular space] => ADP C10H12N5O10P2 [cytosol] + H+ [cytosol] + Myo-Inositol [cytosol] + Phosphate [cytosol] | several | - | - | -
Propionate transport inout via proton symport | H+ [extracellular space] + Propionate (n-C3:0) [extracellular space] => H+ [cytosol] + Propionate (n-C3:0) [cytosol] | several | - | - | -
D malate transport in via proton symport | H+ [extracellular space] + D-Malate [extracellular space] => H+ [cytosol] + D-Malate [cytosol] | several | - | - | -
Pyruvate transport in via proton symport | H+ [extracellular space] + Pyruvate [extracellular space] => H+ [cytosol] + Pyruvate [cytosol] | several | - | - | -
LACLt2 | L-Lactate [extracellular space] <=> L-Lactate [cytosol] | several | - | ABAYE3799 | -
2-Oxobutanoate transport (transport mechanism unknown - evidence from biolog data) | 2-Oxobutanoate [extracellular space] <=> 2-Oxobutanoate [cytosol] | several | - | - | -
2-Oxobutanoate formate lyase | 2-Oxobutanoate + CoA => Formate + Propanoyl-CoA | cytosol | 2.3.1, 2.3.1.54 | - | -
GAR transformylase-T | ATP C10H12N5O13P3 + Formate + N1-(5-Phospho-D-ribosyl)glycinamide => ADP C10H12N5O10P2 + N2-Formyl-N1-(5-phospho-D-ribosyl)glycinamide + H+ + Phosphate | cytosol | 2.1.2, 2.1.2.- | ABAYE2179 | -
FGFT | N2-Formyl-N1-(5-phospho-D-ribosyl)glycinamide + 3 H+ + 5,6,7,8-Tetrahydrofolate => N1-(5-Phospho-D-ribosyl)glycinamide + H2O + 5,10-Methenyltetrahydrofolate | cytosol | - | ABAYE0888 or ABAYE2179 | -
Purine-nucleoside phosphorylase (Adenosine) | Adenosine + Phosphate <=> Adenine + Alpha-D-Ribose 1-phosphate | cytosol | 2.4.2.1 | ABAYE0062 | -
Glycine oxidase | Glycine + H2O + O2 => Glyoxylate + Hydrogen peroxide + Ammonium | cytosol | 1.4.3.19, 1.4.3.3 | ABAYE2910 | -
HPOXR | 2 Hydrogen peroxide => 2 H2O + 2 O2 | cytosol | - | - | -
Methyl cis aconitase | 2-Methylcitrate => Methylisocitrate | cytosol | - | - | -
3-oxopropionyl-CoA:NAD+ oxidoreductase | H+ + Malonyl CoA C24H33N7O19P3S + NADPH => 3-oxopropionyl-CoA + H2O + NADP+ | cytosol | - | - | -
3-hydroxypropionyl-CoA:NADP+ oxidoreductase | 3-oxopropionyl-CoA + H+ + NADPH => 3-Hydroxypropionyl-CoA + NADP+ | cytosol | 1.1.1.- | - | -
Citrate lyase | Citrate => Acetate + Oxaloacetate | cytosol | 4.1.3.6 | - | -
GLCD | D-Glucose + NADP+ => D-Gluconate + NADPH | cytosol | - | ABAYE0351 | -
ARApts | Phosphoenolpyruvate [cytosol] + D-Xylose [extracellular space] => Pyruvate [cytosol] + D-Xylulose 5-phosphate [cytosol] | several | - | - | -
XYLpts | D-Xylose [extracellular space] => D-Xylulose 5-phosphate [cytosol] | several | - | - | -
Nitrite transport, extracellular | Nitrite [extracellular space] => Nitrite [cytosol] | several | - | ABAYE1150 or ABAYE1725 or ABAYE1768 or ABAYE1785 | -
DNA | 4.4 ATP C10H12N5O13P3 + 0.987 DATP C10H12N5O12P3 + 0.631 DCTP C9H12N3O13P3 + 0.631 DGTP C10H12N5O13P3 + 0.987 DTTP C10H13N2O14P3 => 4.4 ADP C10H12N5O10P2 + 4.4 Phosphate + 3.237 Diphosphate | cytosol | - | - | -
Dna sink transport reaction | => | several | - | - | -
RNA | 2.045 ATP C10H12N5O13P3 + 0.686 CTP C9H12N3O14P3 + 0.92 GTP C10H12N5O14P3 + 0.689 UTP C9H11N2O15P3 => 1.25 ADP C10H12N5O10P2 + 1.25 Phosphate + 3.091 Diphosphate + RNA c | cytosol | - | - | -
CAV | 0.163 CoA + 0.159 FAD + 0.274 FMN C17H19N4O9P + 0.405 Menaquinone 8 + 0.188 NAD+ + 0.168 NADP+ + 0.739 Pyridoxine + 0.281 5,6,7,8-Tetrahydrofolate => Cav c | cytosol | - | - | -
PHOSPHOLIPID | 0.12 2-Acyl-sn-glycero-3-phosphoethanolamine (n-C16:0) + 0.168 Cardiolipin (tetrahexadecanoyl, n-C16:0) + 0.548 Phosphatidylethanolamine (dihexadecanoyl, n-C16:0) + 0.302 Phosphatidylglycerol (dihexadecanoyl, n-C16:0) => Phospholipid c | cytosol | - | - | -
LIPIDS | 0.157 Beta hydroxy dodecanoic acid + 0.058 Decanoyl acyl carrier protein + 0.185 Dodecanoyl-ACP + 0.067 Heptadecanoyl-ACP + 0.06 Heptadecenoyl-ACP + 1.082 Hexanoyl acyl carrier protein + 0.74 Hexadecenoyl-ACP + 0.032 Octanoyl acyl carrier protein + 1.443 Octadecenoyl-ACP + 0.012 Pentadecanoyl-ACP + 0.013 Tetradecanoyl-ACP => 3.692 Acyl carrier protein + Lipids c | cytosol | - | - | -
LPS_1 | 0.079 Beta hydroxy dodecanoic acid + 0.071 Beta hydroxy tetradecanoic acid + 0.037 Dodecanoyl-ACP + 0.018 DTDP-L-rhamnose + 0.821 D-Glucose + 0.014 Hexanoyl acyl carrier protein + 0.182 3-Deoxy-D-manno-2-octulosonate + 0.009 Octanoyl acyl carrier protein + 0.008 Octadecenoyl-ACP + 0.255 UDP N acetyl D galactosamine C17H25N3O17P2 + 0.365 UDP-N-acetyl-D-glucosamine + 0.656 UDPgalactose => 0.068 Acyl carrier protein + 0.068 DTDP C10H13N2O11P2 + Lps c + 1.276 UDP C9H11N2O12P2 | cytosol | - | - | -
5-methyltetrahydropteroyltriglutamate methyltransferase | S-Adenosyl-L-homocysteine + H+ + 5 Methyltetrahydropteroyltri L glutamate C25H36N8O12 => S-Adenosyl-L-methionine + Tetrahydropteroyltri L glutamate C24H34N8O12 | cytosol | - | - | -
ABAH | 2-Octaprenyl-3-methyl-6-methoxy- 1,4-benzoquinol + S-Adenosyl-L-methionine <=> S-Adenosyl-L-homocysteine + H+ + Ubiquinone-8 | cytosol | - | ABAYE3834 | -
Homocysteine S-methyltransferase | S-Adenosyl-L-methionine + L-Homocysteine => S-Adenosyl-L-homocysteine + H+ + L-Methionine | cytosol | 2.1.1, 2.1.1.10 | ABAYE2871 | -